Lactobacillus brevis DmCS_003 (Tjmoutinho/Lactobacillus): alpha-Linolenic acid metabolism
Organism: Levilactobacillus brevis
3 reactions and 1 gene.
The model file names no subsystems; reactions are grouped by the subsystem or pathway that their identifiers have in BiGG, VMH, KEGG or MetaCyc, so a group may be only a fragment of its pathway.

- NAD + 3-Hydroxy-OPC8-CoA <=> NADH + H+ + 3-Oxo-OPC8-CoA in the cytosol. rxn07680 (EC 1.1.1.211, 1.1.1.35), encoded by 1580__SBML_DOT2SBML_DOT__peg_._492.
- NAD + 3-Hydroxy-OPC4-CoA <=> NADH + H+ + 3-Oxo-OPC4-CoA in the cytosol. rxn07688 (EC 1.1.1.211, 1.1.1.35), encoded by 1580__SBML_DOT2SBML_DOT__peg_._492.
- NAD + 3-Hydroxy-OPC6-CoA <=> NADH + H+ + 3-Oxo-OPC6-CoA in the cytosol. rxn07684 (EC 1.1.1.211, 1.1.1.35), encoded by 1580__SBML_DOT2SBML_DOT__peg_._492.